Sphingolipid metabolism in Oribacterium parvum ACB1
Subsystem of 796943.122 (emmamglass/ProbioticsAndWomensHealth), a genome-scale metabolic model of Oribacterium parvum ACB1. It holds 3 reactions and 5 genes.
The model file names no subsystems; reactions are grouped by the subsystem or pathway that their identifiers have in BiGG, VMH, KEGG or MetaCyc, so a group may be only a fragment of its pathway.
The model names genes by KEGG entries, such as ere:EUBREC_2034. These are probably homologs, not this organism's own genes.

1. R06099 (rxn15402_c), EC 3.2.1.23
   LacCer + H2O <=> alpha-D-Galactose + Glucocerebroside  (cytosol)
   Genes: ere:EUBREC_2034 or ert:EUR_16870 or paeh:H70357_13430

2. Digalactosylceramide galactohydrolase (rxn33707_c), EC 3.2.1.22
   Digalactosylceramide + H2O <=> Cerebroside + beta D-Galactose  (cytosol)
   Genes: byl:A4V09_19485

3. Sulfatide sulfohydrolase (rxn06798_c), EC 3.1.6.1, 3.1.6.8
   Sulfatide + H2O <=> Sulfate + H+ + Cerebroside  (cytosol)
   Genes: vir:X953_15095

Genes: ere:EUBREC_2034, ert:EUR_16870, paeh:H70357_13430, byl:A4V09_19485, vir:X953_15095